Organism: Homo sapiens
Category: Metabolite Pathway / Metabolic

## Description
A triglyceride (TG, triacylglycerol, TAG, or triacylglyceride) is an ester derived from glycerol and three fatty acids. Triglycerides are the main constituents of body fat in humans and other animals, as well as vegetable fat. They are also present in the blood to enable the bidirectional transference of adipose fat and blood glucose from the liver, and are a major component of human skin oils. (Wikipedia) De novo biosynthesis of triglycerides is also known as the phosphatidic acid pathway, and it is mainly associated with the liver and adipose tissue. All membrane-localized enzymes are coloured dark green in the image. First, dihydroxyacetone phosphate (or glycerone phosphate) from glycolysis is used by the cytosolic enzyme glycerol-3-phosphate dehydrogenase [NAD(+)] to synthesize sn-glycerol 3-phosphate. Second, the mitochondrial outer membrane enzyme glycerol-3-phosphate acyltransferase esterifies an acyl-group to the sn-1 position of sn-glycerol 3-phosphate to form 1-acyl-sn-glycerol 3-phosphate (lysophosphatidic acid or LPA). The next three steps are localized to the endoplasmic reticulum membrane. The enzyme 1-acyl-sn-glycerol-3-phosphate acyltransferase converts LPA into phosphatidic acid (1,2-diacyl-sn-glycerol 3-phosphate) by esterifying an acyl-group to the sn-2 position of the glycerol backbone. Next, magnesium-dependent phosphatidate phosphatase catalyzes the conversion of phosphatidic acid into diacylglycerol. Last, the enzyme diacylglycerol O-acyltransferase synthesizes triacylglycerol from diacylglycerol and a fatty acyl-CoA.

## Proteins
Glycerol-3-phosphate acyltransferase 1, mitochondrial (GPAM, Q9HCL2); Glycerol-3-phosphate dehydrogenase [NAD(+)], cytoplasmic (GPD1, P21695); 1-acyl-sn-glycerol-3-phosphate acyltransferase alpha (AGPAT1, Q99943); Diacylglycerol O-acyltransferase 1 (DGAT1, O75907); Phosphatidate phosphatase LPIN1 (LPIN1, Q14693)

## Metabolites
Clupanodonoyl-CoA; Coenzyme A; DG(14:0/22:5(7Z,10Z,13Z,16Z,19Z)/0:0); Dihydroxyacetone phosphate; Eicosadienoyl-CoA; Glycerol 3-phosphate; Hydrogen Ion; LPA(14:0/0:0); NAD; NADH; PA(14:0/22:5(7Z,10Z,13Z,16Z,19Z)); Phosphate; TG(14:0/22:5(7Z,10Z,13Z,16Z,19Z)/20:2(11Z,14Z)); Tetradecanoyl-CoA; Water

## Reactions and transport
1. NADH + Dihydroxyacetone phosphate + Hydrogen Ion => NAD + Glycerol 3-phosphate; catalysed by Glycerol-3-phosphate dehydrogenase [NAD(+)], cytoplasmic (GPD1)
2. Tetradecanoyl-CoA + Glycerol 3-phosphate => Coenzyme A + LPA(14:0/0:0); catalysed by Glycerol-3-phosphate acyltransferase 1, mitochondrial (GPAM)
3. Clupanodonoyl-CoA + LPA(14:0/0:0) => Coenzyme A + PA(14:0/22:5(7Z,10Z,13Z,16Z,19Z)); catalysed by 1-acyl-sn-glycerol-3-phosphate acyltransferase alpha (AGPAT1)
4. Water + PA(14:0/22:5(7Z,10Z,13Z,16Z,19Z)) => DG(14:0/22:5(7Z,10Z,13Z,16Z,19Z)/0:0) + Phosphate; catalysed by Phosphatidate phosphatase LPIN1 (LPIN1)
5. DG(14:0/22:5(7Z,10Z,13Z,16Z,19Z)/0:0) + Eicosadienoyl-CoA => Coenzyme A + TG(14:0/22:5(7Z,10Z,13Z,16Z,19Z)/20:2(11Z,14Z)); catalysed by Diacylglycerol O-acyltransferase 1 (DGAT1)

## Linked pathways
Glycolysis via Dihydroxyacetone phosphate

## References
PMID 18238778, PMID 21873652, PMID 16214399, PMID 8944226, PMID 24549054, PMID 7772607, PMID 14702039, PMID 17974005

Pathway: De Novo Triacylglycerol Biosynthesis TG(14:0/22:5(7Z,10Z,13Z,16Z,19Z)/20:2(11Z,14Z)) (SMP0032515, PW033415)